Riboflavin metabolism in Coxiella burnetii
Subsystem of 777.26 (emmamglass/Bacterial_Pathogens_GENRE_Database), a genome-scale metabolic model of Coxiella burnetii. It holds 9 reactions and 7 genes.
The model file names no subsystems; reactions are grouped by the subsystem or pathway that their identifiers have in BiGG, VMH, KEGG or MetaCyc, so a group may be only a fragment of its pathway.
Identifiers like cbu:CBU_0643 are KEGG genes, often of other species, which seem to stand in for this genome's matching genes.

1. 5-Amino-6-(5-Phosphoribitylamino)Uracil:Nadp+ 1'-Oxidoreductase (rxn33143_c), EC 1.1.1.193
   5-Amino-6--5-phosphoribitylaminouracil + NADP <-> NADPH + H+ + 5-Amino-6--5-phosphoribosylaminouracil  (cytosol)
   Genes: cbu:CBU_0643

2. 3,4-Dihydroxy-2-butanone 4-phosphate synthase (rxn32814_c), EC 4.1.99.12
   D-Ribulose5-phosphate -> Formate + 3-4-dihydroxy-2-butanone4-phosphate + H+  (cytosol)
   Genes: cbs:COXBURSA331_A0762

3. 5-amino-6-(D-ribitylamino)uracil butanedionetransferase (rxn32021_c), EC 2.5.1.78
   4--1-D-Ribitylamino-5-aminouracil + 3-4-dihydroxy-2-butanone4-phosphate -> 2 H2O + Phosphate + H+ + 6-7-Dimethyl-8--1-D-ribityllumazine  (cytosol)
   Genes: cbu:CBU_0648

4. 6,7-Dimethyl-8-(1-D-ribityl)lumazine:6,7-dimethyl-8-(1-D-ribityl) (rxn32591_c), EC 2.5.1.9
   2 6-7-Dimethyl-8--1-D-ribityllumazine + H+ -> Riboflavin + 4--1-D-Ribitylamino-5-aminouracil  (cytosol)
   Genes: cbs:COXBURSA331_A0761

5. ATP:riboflavin 5'-phosphotransferase (rxn32424_c), EC 2.7.1.26
   ATP + Riboflavin <-> ADP + FMN  (cytosol)
   Genes: sbr:SY1_23010 or cbu:CBU_0391

6. ATP:FMN adenylyltransferase (rxn33129_c), EC 2.7.7.2
   FMN + ATP -> PPi + FAD  (cytosol)
   Genes: mig:Metig_0700 or sbr:SY1_23010 or cbu:CBU_0391

7. GTP 7,8-8,9-dihydrolase (diphosphate-forming) (rxn32287_c), EC 3.5.4.25
   3 H2O + GTP -> PPi + Formate + 3 H+ + 2,5-Diamino-6-(5'-phosphoribosylamino)-4-pyrimidineone  (cytosol)
   Genes: cbs:COXBURSA331_A0762

8. 2,5-Diamino-6-hydroxy-4-(5-phosphoribosylamino)-pyrimidine 2-aminohydrolase (rxn32932_c), EC 3.5.4.26
   2,5-Diamino-6-(5'-phosphoribosylamino)-4-pyrimidineone + H2O + H+ -> 5-Amino-6--5-phosphoribosylaminouracil + NH3  (cytosol)
   Genes: cbu:CBU_0643

9. 5-amino-6-(5-phosphoribitylamino)uracil phosphatase (rxn31834_c), EC 3.1.3.-, 3.1.3.104
   H2O + 5-Amino-6--5-phosphoribitylaminouracil -> Phosphate + 4--1-D-Ribitylamino-5-aminouracil  (cytosol)

Genes: cbu:CBU_0643, cbs:COXBURSA331_A0762, cbs:COXBURSA331_A0761, mig:Metig_0700, sbr:SY1_23010, cbu:CBU_0391, cbu:CBU_0648